Carotenoid biosynthesis in Synechococcus sp. (strain JA-2-3B'a(2-13))
Subsystem of Path2Models BMID000000140424, a genome-scale metabolic model of Synechococcus sp. (strain JA-2-3B'a(2-13)). It holds 20 reactions and 7 genes.
The model assigns no subsystems; reactions are grouped by the KEGG pathway of their KEGG reaction, so a group may be only a fragment of its pathway. Arrows are two-way because the pipeline did not curate directions.

1. R07554, EC 1.14.13.-
   (2'S)-Deoxymyxol 2'-(2,4-di-O-methyl-alpha-L-fucoside) <-> myxol-2'-dimethyl-fucoside  (intracellular)
   Genes: CYB_0102
   KEGG R07554

2. R07556, EC 1.14.13.-
   (2'S)-Deoxymyxol 2'-alpha-L-fucoside <-> myxol-2' fucoside  (intracellular)
   Genes: CYB_0102
   KEGG R07556

3. carotenoid beta-end group lyase (decyclizing), EC 5.5.1.19
   lycopene <-> gamma-carotene  (intracellular)
   Genes: CYB_0376 or CYB_2530
   KEGG R05341

4. carotenoid beta-end group lyase (decyclizing), EC 5.5.1.19
   all-trans-beta-carotene <-> gamma-carotene  (intracellular)
   Genes: CYB_0376 or CYB_2530
   KEGG R03824

5. Geranylgeranyl-diphosphate:geranylgeranyl-diphosphate geranylgeranyltransferase, EC 2.5.1.32, 2.5.1.99
   2 Geranylgeranyl diphosphate <-> diphosphate(3-) + (1R,2R,3R)-prephytoene diphosphate  (intracellular)
   Genes: CYB_1695
   KEGG R02065

6. prephytoene diphosphate:geranylgeranyl-diphosphate geranylgeranyltransferase, EC 2.5.1.32
   diphosphate(3-) + 15-cis-phytoene <-> (1R,2R,3R)-prephytoene diphosphate  (intracellular)
   Genes: CYB_1695
   KEGG R04218

7. prephytoene diphosphate:geranylgeranyl-diphosphate geranylgeranyltransferase, EC 2.5.1.32, 2.5.1.99
   diphosphate(3-) + all-trans-phytoene <-> (1R,2R,3R)-prephytoene diphosphate  (intracellular)
   Genes: CYB_1695
   KEGG R07270

8. 9,9'-dicis-zeta-carotene:quinone oxidoreductase, EC 1.3.5.6
   a quinone + 9,9'-di-cis-zeta-carotene <-> a quinol + 7,9,9'-tri-cis-neurosporene  (intracellular)
   Genes: CYB_1060
   KEGG R09656

9. 7,9,9'-tricis-neurosporene:quinone oxidoreductase, EC 1.3.5.6
   a quinone + 7,9,9'-tri-cis-neurosporene <-> 7,7',9,9'-tetra-cis-lycopene + a quinol  (intracellular)
   Genes: CYB_1060
   KEGG R09658

10. 7,9,7',9'-tetracis-lycopene cis-trans-isomerase, EC 5.2.1.13
   lycopene <-> 7,7',9,9'-tetra-cis-lycopene  (intracellular)
   Genes: CYB_1298
   KEGG R07512

11. beta-cryptoxanthin,NADH:oxygen 3'-oxidoreductase, EC 1.14.13.129
   H2O + zeaxanthin + NAD(+) <-> H(+) + NADH(2-) + beta-cryptoxanthin + dioxygen  (intracellular)
   Genes: CYB_0102
   KEGG R07559

12. beta-carotene,NADH:oxygen 3-oxidoreductase, EC 1.14.13.129
   beta-cryptoxanthin + H2O + NAD(+) <-> H(+) + NADH(2-) + dioxygen + all-trans-beta-carotene  (intracellular)
   Genes: CYB_0102
   KEGG R07558

13. echinenone,NADH:oxygen 3'-oxidoreductase, EC 1.14.13.129
   H2O + 3'-hydroxyechinenone + NAD(+) <-> H(+) + NADH(2-) + echinenone + dioxygen  (intracellular)
   Genes: CYB_0102
   KEGG R07561

14. alpha-carotene,NADH:oxygen 3-oxidoreductase, EC 1.14.13.129
   H2O + NAD(+) + zeinoxanthin <-> H(+) + NADH(2-) + alpha-carotene + dioxygen  (intracellular)
   Genes: CYB_0102
   KEGG R07530

15. Neurosporene, hydrogen-donor:oxygen oxidoreductase, EC 1.3.5.6, 1.3.99.26, 1.3.99.30, 1.3.99.31
   2 H2O + lycopene + an oxidized electron acceptor <-> AH2 + dioxygen + neurosporene  (intracellular)
   Genes: CYB_1060
   KEGG R04800

16. zeta-Carotene, hydrogen-donor:oxygen oxidoreductase, EC 1.3.5.6, 1.3.99.26, 1.3.99.28, 1.3.99.30, 1.3.99.31
   2 H2O + an oxidized electron acceptor + neurosporene <-> all-trans-zeta-carotene + AH2 + dioxygen  (intracellular)
   Genes: CYB_1060
   KEGG R04798

17. 15-cis-phytoene:acceptor oxidoreductase, EC 1.3.5.5, 1.3.99.-, 1.3.99.28, 1.3.99.29, 1.3.99.30, 1.3.99.31
   all-trans-zeta-carotene + AH2 <-> all-trans-phytofluene + an oxidized electron acceptor  (intracellular)
   Genes: CYB_1694
   KEGG R04787

18. 15-cis-phytoene:plastoquinone oxidoreductase, EC 1.3.5.5
   all-trans-phytofluene + AH2 <-> all-trans-phytoene + an oxidized electron acceptor  (intracellular)
   Genes: CYB_1694
   KEGG R04786

19. 15-cis-phytoene:plastoquinone oxidoreductase, EC 1.3.5.5
   15-cis-phytoene + Plastoquinone <-> 15,9'-di-cis-phytofluene + Plastoquinol  (intracellular)
   Genes: CYB_1694
   KEGG R09653

20. 15,9'-dicis-phytofluene:plastoquinone oxidoreductase, EC 1.3.5.5
   9,9',15-tri-cis-zeta-carotene + Plastoquinol <-> 15,9'-di-cis-phytofluene + Plastoquinone  (intracellular)
   Genes: CYB_1694
   KEGG R09654

Genes: CYB_0102, CYB_1060, CYB_1694, CYB_0376, CYB_2530, CYB_1695, CYB_1298